626940.1115 (emmamglass/ProbioticsAndWomensHealth): Glycerophospholipid metabolism
Organism: Phascolarctobacterium succinatutens
8 reactions and 12 genes.
The model file names no subsystems; reactions are grouped by the subsystem or pathway that their identifiers have in BiGG, VMH, KEGG or MetaCyc, so a group may be only a fragment of its pathway.
Gene identifiers with a prefix, such as hhf:E2K99_13145, appear to be sequence matches in KEGG and can belong to other species.

reaction | equation | compartment | EC | gene rule | PMID
rxn05963_c: Phosphatidylcholine phosphatidohydrolase | Lecithin + H2O <-> Choline + H+ + 1,2-diacyl-sn-glycerol 3-phosphate | cytosol | 3.1.4.4 | hhf:E2K99_13145 or fsi:Flexsi_0525 or dwd:DSCW_55880 | -
rxn06086_c: Phosphatidylethanolamine phosphatidohydrolase | Phosphatidylethanolamine + H2O <-> 1,2-diacyl-sn-glycerol 3-phosphate + H+ + Aminoethanol | cytosol | 3.1.4.4 | hhf:E2K99_13145 or fsi:Flexsi_0525 or dwd:DSCW_55880 | -
rxn06043_c: CTP:phosphatidate cytidyltransferase | CTP + 1,2-diacyl-sn-glycerol 3-phosphate <-> CDP-diacylglycerol + PPi | cytosol | 2.7.7.41 | pfac:PFJ30894_01557 | -
rxn06090_c: Phsophatidyl-L-serine carboxy-lyase | ps_BS + H+ <-> CO2 + Phosphatidylethanolamine | cytosol | 4.1.1.65 | lmay:DPV73_12325 or lwl:FHG68_12300 or lbl:LBL_1850 or lbj:LBJ_1632 or pfac:PFJ30894_01656 | -
rxn31777_c: Cholinephosphate Cytidylyltransferase | Phosphocholine + CTP <-> CDPcholine + PPi | cytosol | 2.7.7.15 | bhan:CGC63_00490 | -
rxn29959_c: Glycerophosphodiester phosphodiesterase (Glycerophosphoethanolamine) | Glycerophosphoethanolamine + H2O -> H+ + Glycerol-3-phosphate + Aminoethanol | cytosol | 3.1.4.2, 3.1.4.46 | cct:CC1_05870 | -
rxn28327_c: RXN-6841 | FAD + Glycerol-3-phosphate <-> FADH2 + Glycerone-phosphate | cytosol | 1.1.5.3, 1.1.99.5 | pfac:PFJ30894_00420 | -
rxn33398_c: Sn-Glycero-3-Phosphocholine Glycerophosphohydrolase | Glycerophosphocholine + H2O -> H+ + Glycerol-3-phosphate + Choline | cytosol | 3.1.4.2, 3.1.4.46 | cct:CC1_05870 | -